A KEGG organism pathway
Organism: Bacillus subtilis XF-1 (Prokaryotes > Bacteria > Bacilli > Bacillus)
Projected from a reference pathway through KEGG orthologs, so not all of it need apply to this organism.

Reaction sequence 1:
1. L-Arginine => Agmatine. L-Arginine <=> Agmatine + CO2 (R00566, EC 4.1.1.19). Catalysed by arginine decarboxylase: speA (C663_1507).
2. Agmatine => Putrescine. Agmatine + H2O <=> Putrescine + Urea (R01157, EC 3.5.3.11). Catalysed by agmatinase: speB (C663_3654).
3. New starting compound: S-Adenosyl-L-methionine => S-Adenosylmethioninamine. S-Adenosyl-L-methionine + H+ <=> S-Adenosylmethioninamine + CO2 (R00178, EC 4.1.1.50). Catalysed by S-adenosylmethionine decarboxylase: speH (C663_2746).
4. S-Adenosylmethioninamine + Putrescine => Spermidine. S-Adenosylmethioninamine + Putrescine <=> 5'-Methylthioadenosine + Spermidine (R01920, EC 2.5.1.16). Catalysed by spermidine synthase: speE (C663_3655).

Reaction sequence 2:
1. L-Ornithine <=> L-Glutamate 5-semialdehyde. L-Ornithine + 2-Oxoglutarate <=> L-Glutamate 5-semialdehyde + L-Glutamate (R00667, EC 2.6.1.13). Catalysed by ornithine--oxo-acid transaminase: rocD (C663_3951).
2. L-Glutamate 5-semialdehyde <=> (S)-1-Pyrroline-5-carboxylate. L-Glutamate 5-semialdehyde <=> (S)-1-Pyrroline-5-carboxylate + H2O (R03314). Non-enzymatic.
3. (S)-1-Pyrroline-5-carboxylate <=> L-Proline. L-Proline + NAD+ <=> (S)-1-Pyrroline-5-carboxylate + NADH + H+ (R01248, EC 1.5.1.2). Catalysed by pyrroline-5-carboxylate reductase: proG (C663_1329), proH (C663_1911), proI (C663_2260). Alternatively: L-Proline + NADP+ <=> (S)-1-Pyrroline-5-carboxylate + NADPH + H+ (R01251, EC 1.5.1.2). Catalysed by pyrroline-5-carboxylate reductase: proG, proH, proI.
4. L-Proline => (S)-1-Pyrroline-5-carboxylate. L-Proline + Quinone <=> (S)-1-Pyrroline-5-carboxylate + Hydroquinone (R01253, EC 1.5.5.2). Catalysed by proline dehydrogenase: C663_0310, fadM (C663_3147).

Reaction sequence 3:
1. L-Glutamate => L-Glutamyl 5-phosphate. ATP + L-Glutamate <=> ADP + L-Glutamyl 5-phosphate (R00239, EC 2.7.2.11). Catalysed by glutamate 5-kinase: proJ (C663_1910), proB (C663_1350).
2. L-Glutamyl 5-phosphate => L-Glutamate 5-semialdehyde. L-Glutamate 5-semialdehyde + Orthophosphate + NADP+ <=> L-Glutamyl 5-phosphate + NADPH + H+ (R03313, EC 1.2.1.41). Catalysed by glutamate-5-semialdehyde dehydrogenase: proA (C663_1351).
3. L-Glutamate 5-semialdehyde <=> (S)-1-Pyrroline-5-carboxylate. L-Glutamate 5-semialdehyde <=> (S)-1-Pyrroline-5-carboxylate + H2O (R03314). Non-enzymatic.
4. (S)-1-Pyrroline-5-carboxylate <=> L-Proline. Reaction R01251 (proG, proH, proI), as in step 3 of reaction sequence 2.

Reaction sequence 4 (genes listed for only part of it):
1. Putrescine => N-Acetylputrescine. Reaction R01156. No gene is listed for this step.
2. N-Acetylputrescine => N4-Acetylaminobutanal. N-Acetylputrescine + H2O + Oxygen <=> N4-Acetylaminobutanal + Ammonia + Hydrogen peroxide (R04025, EC 1.4.3.4). Catalysed by monoamine oxidase: C663_1953.
3. N4-Acetylaminobutanal => 4-Acetamidobutanoate. N4-Acetylaminobutanal + NAD+ + H2O <=> 4-Acetamidobutanoate + NADH + H+ (R05050, EC 1.2.1.3). Catalysed by aldehyde dehydrogenase (NAD+): ywdH (C663_3704), aldX (C663_3906), dhaS (C663_1983), aldY (C663_3799).
4. 4-Acetamidobutanoate => 4-Aminobutanoate. Reaction R01987. No gene is listed for this step.

Further reactions:
L-Glutamate 5-semialdehyde => L-Glutamate. L-Glutamate 5-semialdehyde + NADP+ + H2O <=> L-Glutamate + NADPH + H+ (R13148, EC 1.2.1.88). Catalysed by 1-pyrroline-5-carboxylate dehydrogenase: rocA (C663_3684), ycgN (C663_0311).
L-Arginine => L-Ornithine. L-Arginine + H2O <=> L-Ornithine + Urea (R00551, EC 3.5.3.1). Catalysed by arginase: rocF (C663_3949).
N(omega)-Hydroxyarginine => Nitric oxide. 2 N(omega)-Hydroxyarginine + Reduced flavodoxin + 2 Oxygen <=> 2 L-Citrulline + 2 Nitric oxide + Oxidized flavodoxin + 2 H2O (R11713, EC 1.14.14.47). Catalysed by nitric-oxide synthase, bacterial: C663_0787.
L-Arginine => N(omega)-Hydroxyarginine. 2 L-Arginine + 2 Reduced flavodoxin + 2 Oxygen <=> 2 N(omega)-Hydroxyarginine + 2 Oxidized flavodoxin + 2 H2O (R11712, EC 1.14.14.47). Catalysed by nitric-oxide synthase, bacterial: C663_0787.
4-Aminobutyraldehyde => 4-Aminobutanoate. 4-Aminobutyraldehyde + NADP+ + H2O <=> 4-Aminobutanoate + NADPH + H+ (R01986, EC 1.2.1.3). Catalysed by aldehyde dehydrogenase (NAD+): ywdH, aldX, dhaS, aldY.
4-Aminobutyraldehyde => 4-Aminobutanoate. 4-Aminobutyraldehyde + NAD+ + H2O <=> 4-Aminobutanoate + NADH + H+ (R02549, EC 1.2.1.3). Catalysed by aldehyde dehydrogenase (NAD+): ywdH, aldX, dhaS, aldY.
Putrescine => N-Acetylputrescine. Acetyl-CoA + Putrescine <=> CoA + N-Acetylputrescine (R01154, EC 2.3.1.57). Catalysed by diamine N-acetyltransferase: bltD (C663_2496).
L-Glutamate 5-semialdehyde => L-Glutamate. L-Glutamate 5-semialdehyde + NAD+ + H2O <=> L-Glutamate + NADH + H+ (R00245, EC 1.2.1.88). Catalysed by 1-pyrroline-5-carboxylate dehydrogenase: rocA, ycgN.
(S)-1-Pyrroline-5-carboxylate => L-Glutamate. (S)-1-Pyrroline-5-carboxylate + NAD+ + 2 H2O <=> L-Glutamate + NADH + H+ (R00707, EC 1.2.1.88). Catalysed by 1-pyrroline-5-carboxylate dehydrogenase: rocA, ycgN.
L-1-Pyrroline-3-hydroxy-5-carboxylate => Hydroxyproline. Hydroxyproline + NAD+ <=> L-1-Pyrroline-3-hydroxy-5-carboxylate + NADH + H+ (R03291, EC 1.5.1.2). Catalysed by pyrroline-5-carboxylate reductase: proG, proH, proI.
L-1-Pyrroline-3-hydroxy-5-carboxylate => Hydroxyproline. Hydroxyproline + NADP+ <=> L-1-Pyrroline-3-hydroxy-5-carboxylate + NADPH + H+ (R03293, EC 1.5.1.2). Catalysed by pyrroline-5-carboxylate reductase: proG, proH, proI.
L-4-Hydroxyglutamate semialdehyde => L-erythro-4-Hydroxyglutamate. L-erythro-4-Hydroxyglutamate + NADH + H+ <=> L-4-Hydroxyglutamate semialdehyde + NAD+ + H2O (R05051, EC 1.2.1.88). Catalysed by 1-pyrroline-5-carboxylate dehydrogenase: rocA, ycgN.
L-erythro-4-Hydroxyglutamate => (4R)-4-Hydroxy-2-oxoglutarate. L-erythro-4-Hydroxyglutamate + 2-Oxoglutarate <=> (4R)-4-Hydroxy-2-oxoglutarate + L-Glutamate (R05052, EC 2.6.1.1). Catalysed by aspartate aminotransferase: aspB (C663_2110); aspartate aminotransferase: yhdR (C663_0981).
L-erythro-4-Hydroxyglutamate => (4R)-4-Hydroxy-2-oxoglutarate. D-Aspartate + (4R)-4-Hydroxy-2-oxoglutarate <=> Oxaloacetate + L-erythro-4-Hydroxyglutamate (R05053, EC 2.6.1.21). Catalysed by D-alanine transaminase: dat (C663_0990).
L-1-Pyrroline-3-hydroxy-5-carboxylate => L-erythro-4-Hydroxyglutamate. L-1-Pyrroline-3-hydroxy-5-carboxylate + NAD+ + 2 H2O <=> L-erythro-4-Hydroxyglutamate + NADH + H+ (R04444, EC 1.2.1.88). Catalysed by 1-pyrroline-5-carboxylate dehydrogenase: rocA, ycgN.
L-1-Pyrroline-3-hydroxy-5-carboxylate => L-erythro-4-Hydroxyglutamate. L-1-Pyrroline-3-hydroxy-5-carboxylate + NADP+ + 2 H2O <=> L-erythro-4-Hydroxyglutamate + NADPH + H+ (R04445, EC 1.2.1.88). Catalysed by 1-pyrroline-5-carboxylate dehydrogenase: rocA, ycgN.

This pathway is Arginine and proline metabolism - Bacillus subtilis XF-1.
KEGG pathway bsx00330
Class: Metabolism > Amino acid metabolism

Modules complete in this genome:
Polyamine biosynthesis, arginine => agmatine => putrescine => spermidine (M00133)
GABA biosynthesis, eukaryotes, putrescine => GABA (M00135)
Proline biosynthesis, glutamate => proline (M00015)
Proline degradation, proline => glutamate (M00970)
Proline metabolism (M00972)
